Arginine biosynthesis - Lactobacillus johnsonii N6.2
KEGG pathway ljn00220
Organism: Lactobacillus johnsonii N6.2 (Prokaryotes > Bacteria > Bacilli > Lactobacillus)
The steps and any description are KEGG's general ones. This genome's genes are matched to them by orthology.
Class: Metabolism > Amino acid metabolism

[Reactions]
* Ammonia => L-Glutamine. ATP + L-Glutamate + Ammonia <=> ADP + Orthophosphate + L-Glutamine (R00253, EC 6.3.1.2). Catalysed by glutamine synthetase: T285_06810.
* L-Glutamine => Carbamoyl phosphate. 2 ATP + L-Glutamine + HCO3- + H2O <=> 2 ADP + Orthophosphate + L-Glutamate + Carbamoyl phosphate (R00575, EC 6.3.5.5). Catalysed by carbamoyl-phosphate synthase large subunit: T285_04870, T285_04455; carbamoyl-phosphate synthase small subunit: T285_04865, T285_04450.
* L-Glutamine => Ammonia. L-Glutamine + H2O <=> L-Glutamate + Ammonia (R00256, EC 3.5.1.2, 6.3.5.5). Catalysed by glutaminase: T285_02740; carbamoyl-phosphate synthase large subunit: T285_04870, T285_04455; carbamoyl-phosphate synthase small subunit: T285_04865, T285_04450.
